One subsystem of KBase model GCF_002073715.2, a genome-scale metabolic model of Neisseria mucosa: 18 reactions and 14 genes.
The model file names no subsystems; reactions are grouped by the subsystem or pathway that their identifiers have in BiGG, VMH, KEGG or MetaCyc, so a group may be only a fragment of its pathway.

1. phosphoenolpyruvate:D-arabinose-5-phosphate C-(1-carboxyvinyl)transferase (phosphate-hydrolysing, 2-carboxy-2-oxoethyl-forming), EC 2.5.1.55, 4.1.2.16
   H2O + Phosphoenolpyruvate + D-Arabinose5-phosphate → Phosphate + 3-Deoxy-D-manno-octulosonate8-phosphate  (cytosol)
   Genes: A6J88_RS14575

2. 3-Deoxy-D-manno-octulosonate-8-phosphate 8-phosphohydrolase, EC 3.1.3.45
   H2O + 3-Deoxy-D-manno-octulosonate8-phosphate → Phosphate + KDO  (cytosol)
   Genes: A6J88_RS15635

3. CTP:3-deoxy-D-manno-octulosonate cytidylyltransferase, EC 2.7.7.38
   CTP + KDO → PPi + H+ + CMP-KDO  (cytosol)
   Genes: A6J88_RS21960

4. CMP-3-deoxy-D-manno-oct-2-ulosonate:(KDO)-lipid IVA 3-deoxy-D-manno-oct-2-ulosonate transferase, EC 2.4.99.13
   CMP-KDO + KDO-lipid IV(A) ⇌ CMP + H+ + kdo2-lipid iva  (cytosol)
   Genes: A6J88_RS19780

5. Endotoxin Synthesis (lauroyl transferase), EC 2.3.1.-, 2.3.1.241
   kdo2-lipid iva + Dodecanoyl-ACP → Lauroyl-KDO2-lipid IV(A) + ACP  (cytosol)
   Genes: A6J88_RS19080 and A6J88_RS20040

6. Endotoxin Synthesis (myristoyl transferase), EC 2.3.1.-
   Lauroyl-KDO2-lipid IV(A) + Myristoyl-ACP → kdo2-lipid a + ACP  (cytosol)

7. CMP-3-deoxy-D-manno-oct-2-ulosonate:lipid IVA 3-deoxy-D-manno-oct-2-ulosonate transferase, EC 2.4.99.12
   CMP-KDO + Lipid IV(A) ⇌ CMP + H+ + KDO-lipid IV(A)  (cytosol)
   Genes: A6J88_RS19780

8. (R)-3-Hydroxytetradecanoly-[acyl-carrier-protein]:UDP-N-acetyl-glucosamine 3-O-(3-hydroxytetradecanoyl)transferase, EC 2.3.1.129
   UDP-N-acetylglucosamine + H+ + HMA → UDP-3-O-(beta-hydroxymyristoyl)-N-acetylglucosamine + ACP  (cytosol)
   Genes: A6J88_RS16635

9. UDP-3-O-[(3R)-3-hydroxymyristoyl]-N-acetylglucosamine amidohydrolase, EC 3.5.1.108
   H2O + UDP-3-O-(beta-hydroxymyristoyl)-N-acetylglucosamine ⇌ Acetate + UDP-3-O-(beta-hydroxymyristoyl)-D-glucosamine  (cytosol)
   Genes: A6J88_RS17185

10. (3R)-3-hydroxymyristoyl-[acyl-carrier protein]:UDP-3-O-[(3R)-3-hydroxymyristoyl]-alpha-D-glucosamine N-acetyltransferase, EC 2.3.1.191
   UDP-3-O-(beta-hydroxymyristoyl)-D-glucosamine + HMA → UDP-2,3-bis(3-hydroxytetradecanoyl)glucosamine + ACP  (cytosol)
   Genes: A6J88_RS16645

11. UDP-2,3-bis(3-hydroxytetradecanoyl)glucosamine:2,3-bis-(3-hydroxytetradecanoyl)-alpha-D-glucosaminyl-1-phosphate 2,3-bis(3-hydroxytetradecanoyl)-glucosaminyltransferase, EC 2.4.1.182
   UDP-2,3-bis(3-hydroxytetradecanoyl)glucosamine + Lipid X ⇌ UDP + Lipid A disaccharide  (cytosol)
   Genes: A6J88_RS16185

12. ATP:2,3,2',3'-tetrakis(3-hydroxytetradecanoyl)-D-glucosaminyl-beta-D-1,6-glucosaminyl-alpha-phosphate 4-O'-phosphotransferase, EC 2.7.1.130
   ATP + Lipid A disaccharide ⇌ ADP + H+ + Lipid IV(A)  (cytosol)
   Genes: A6J88_RS21945

13. UDP-2,3-bis[(3R)-3-hydroxymyristoyl]-alpha-D-glucosamine 2,3-bis[(3R)-3-hydroxymyristoyl]-beta-D-glucosaminyl 1-phosphate phosphohydrolase, EC 3.6.1.54
   H2O + UDP-2,3-bis(3-hydroxytetradecanoyl)glucosamine → 2 H+ + UMP + Lipid X  (cytosol)
   Genes: A6J88_RS15010

14. D-glycero-beta-D-manno-heptose-7-phosphate aldose-ketose-isomerase, EC 5.3.1.28
   Sedoheptulose7-phosphate → D-Glycero-D-manno-heptose7-phosphate  (cytosol)

15. ATP:D-glycero-beta-D-manno-heptose 7-phosphate 1-phosphotransferase, EC 2.7.1.167
   ATP + D-Glycero-D-manno-heptose7-phosphate → ADP + H+ + D-Glycero-D-manno-heptose1-7-bisphosphate  (cytosol)

16. D-glycero-beta-D-manno-heptose 1,7-bisphosphate 7-phosphohydrolase, EC 3.1.3.82
   H2O + D-Glycero-D-manno-heptose1-7-bisphosphate → Phosphate + D-Glycero-D-manno-heptose1-phosphate  (cytosol)
   Genes: A6J88_RS20135

17. ATP:D-glycero-beta-D-manno-heptose 1-phosphate adenylyltransferase, EC 2.7.7.70
   ATP + D-Glycero-D-manno-heptose1-phosphate → PPi + ADP-D-glycero-D-manno-heptose  (cytosol)

18. ADP-D-glycero-D-manno-heptose 6-epimerase, EC 5.1.3.20
   ADP-D-glycero-D-manno-heptose ⇌ ADP-L-glycero-D-manno-heptose  (cytosol)
   Genes: A6J88_RS21985

Subsystem: Lipopolysaccharide biosynthesis